Tryptophan metabolism in Salmonella enterica subsp enterica serovar Enteritidis str 638970 15
Subsystem of AGORA2 Salmonella enterica subsp enterica serovar Enteritidis str 638970 15, a genome-scale metabolic model of Salmonella enterica subsp enterica serovar Enteritidis str 638970 15, version 2.01. It holds 9 reactions and 12 genes.

1. Acetyl Coenzyme A C-Acetyltransferase, EC 2.3.1.9
   2 Acetyl-CoA ⇌ Acetoacetyl-CoA + CoA  (cytosol)
   Genes: (SEEE7015_RS46260 or SEEE7015_RS40565) or (SEEE7015_RS46260 or SEEE7015_RS43420 or SEEE7015_RS40565)
   Rhea 21039; KEGG R00238; MetaNetX MNXR95194

2. anthranilate synthase, EC 4.1.3.27
   chorismate + L-glutamine → anthranilate + L-glutamate + H+ + Pyruvate  (cytosol)
   Genes: 938147.3.1661_1.peg or 938147.3.1662_2_5.peg
   MetaNetX MNXR32743

3. anthranilate phosphoribosyltransferase, EC 2.4.2.18
   anthranilate + 5-Phospho-alpha-D-ribose 1-diphosphate → Diphosphate + N-(5-Phospho-D-ribosyl)anthranilate  (cytosol)
   Genes: 938147.3.1662_2_5.peg
   MetaNetX MNXR68365

4. phosphoribosylanthranilate isomerase, EC 5.3.1.24
   N-(5-Phospho-D-ribosyl)anthranilate ⇌ 1-(2-Carboxyphenylamino)-1-deoxy-D-ribulose 5-phosphate  (cytosol)
   Genes: 938147.3.1663_9_6.peg
   MetaNetX MNXR4422

5. indole-3-glycerol-phosphate synthase, EC 4.1.1.48
   1-(2-Carboxyphenylamino)-1-deoxy-D-ribulose 5-phosphate + H+ → C-(3-Indolyl)-glycerol 3-phosphate + CO2 + H2O  (cytosol)
   Genes: 938147.3.1663_9_6.peg
   MetaNetX MNXR3091

6. tryptophan synthase (indoleglycerol phosphate), EC 4.2.1.20
   C-(3-Indolyl)-glycerol 3-phosphate + L-serine → Glyceraldehyde 3-phosphate + H2O + L-tryptophan  (cytosol)
   Genes: 938147.3.1664_11.peg or 938147.3.1665_10.peg
   MetaNetX MNXR7565

7. (1S,2R)-1-C-(indol-3-yl)glycerol 3-phosphate, EC 4.2.1.20
   C-(3-Indolyl)-glycerol 3-phosphate ⇌ Glyceraldehyde 3-phosphate + Indole  (cytosol)
   Genes: SEEE7015_RS32265 and SEEE7015_RS32260
   MetaNetX MNXR9546

8. tryptophan synthase (indole), EC 4.2.1.122, 4.2.1.20
   Indole + L-serine → H2O + L-tryptophan  (cytosol)
   Genes: SEEE7015_RS32265 and SEEE7015_RS32260

9. anthranilate synthase 2, EC 4.1.3.27
   chorismate + Ammonium → anthranilate + H2O + H+ + Pyruvate  (cytosol)
   Genes: SEEE7015_RS32245 and SEEE7015_RS32250
   MetaNetX MNXR81688

Genes: SEEE7015_RS46260, SEEE7015_RS40565, SEEE7015_RS43420, 938147.3.1662_2_5.peg, 938147.3.1661_1.peg, SEEE7015_RS32245, SEEE7015_RS32250, 938147.3.1663_9_6.peg, 938147.3.1664_11.peg, 938147.3.1665_10.peg, SEEE7015_RS32265, SEEE7015_RS32260